One subsystem of SRR9205920.asm1 (Gibbons-Lab/2021_microbiome_course_data), a genome-scale metabolic model of an organism or community that the file does not name: 3 reactions and 2 genes.
The model file names no subsystems; reactions are grouped by the subsystem or pathway that their identifiers have in BiGG, VMH, KEGG or MetaCyc, so a group may be only a fragment of its pathway.

1. 4 amino 5 hydroxymethyl 2 methylpyrimidine synthetase
   5-amino-1-(5-phospho-D-ribosyl)imidazole + 2 H+ → 4-Amino-5-hydroxymethyl-2-methylpyrimidine + Glycolaldehyde + Phosphate  (cytosol)
   Genes: k141_172_119

2. Thiamine diphosphokinase, EC 2.7.6.2
   ATP + Thiamin → AMP + H+ + Thiamine diphosphate  (cytosol)
   Genes: k141_221_37

3. Thiaminase, EC 3.5.99.2
   H2O + Thiamin → 4-Amino-5-hydroxymethyl-2-methylpyrimidine + 4-Methyl-5-(2-hydroxyethyl)-thiazole + H+  (cytosol)

Genes: k141_172_119, k141_221_37

Subsystem: Thiamine metabolism